# Glycerolipid metabolism - Bacillus anthracis A0248
KEGG pathway bai00561
Organism: Bacillus anthracis A0248 (Prokaryotes > Bacteria > Bacilli > Bacillus)
Projected from a reference pathway through KEGG orthologs, so not all of it need apply to this organism.
Class: Metabolism > Lipid metabolism

Acylglycerol degradation (module M00098, partly present)
(1) Triacylglycerol => 1,2-Diacyl-sn-glycerol. Triacylglycerol + H2O <=> 1,2-Diacyl-sn-glycerol + Fatty acid (R02250, EC 3.1.1.3). Catalysed by triacylglycerol lipase: BAA_5129.
(2) 1,2-Diacyl-sn-glycerol => 1-Acylglycerol. 1,2-Diacyl-sn-glycerol + H2O <=> 1-Acylglycerol + Fatty acid (R02687, EC 3.1.1.3). Catalysed by triacylglycerol lipase: BAA_5129.
(3) 1-Acylglycerol => Glycerol. Reaction R01351. No gene is listed for this step.

Further reactions
  1-Acyl-sn-glycerol 3-phosphate => Phosphatidate. Phosphatidate + CoA <=> 1-Acyl-sn-glycerol 3-phosphate + Acyl-CoA (R02241, EC 2.3.1.51). Catalysed by 1-acyl-sn-glycerol-3-phosphate acyltransferase: BAA_0241, BAA_2304.
  Glycerol => sn-Glycerol 3-phosphate. ATP + Glycerol <=> ADP + sn-Glycerol 3-phosphate (R00847, EC 2.7.1.30). Catalysed by glycerol kinase: glpK (BAA_1120).
  Acyl phosphate + sn-Glycerol 3-phosphate => 1-Acyl-sn-glycerol 3-phosphate. Acyl phosphate + sn-Glycerol 3-phosphate <=> 1-Acyl-sn-glycerol 3-phosphate + Orthophosphate (R12241, EC 2.3.1.275). Catalysed by acyl phosphate:glycerol-3-phosphate acyltransferase: BAA_3409, BAA_3693.
  1,2-Diacyl-sn-glycerol => Phosphatidate. ATP + 1,2-Diacyl-sn-glycerol <=> ADP + Phosphatidate (R02240, EC 2.7.1.107). Catalysed by diacylglycerol kinase (ATP): BAA_0379.
  1,2-Diacyl-sn-glycerol => 3-D-Glucosyl-1,2-diacylglycerol. UDP-glucose + 1,2-Diacyl-sn-glycerol <=> UDP + 3-D-Glucosyl-1,2-diacylglycerol (R02689, EC 2.4.1.315). Catalysed by processive 1,2-diacylglycerol beta-glucosyltransferase: BAA_0572.
  3-D-Glucosyl-1,2-diacylglycerol => Diglucosyldiacylglycerol. 3-D-Glucosyl-1,2-diacylglycerol + UDP-glucose <=> Diglucosyldiacylglycerol + UDP (R04377, EC 2.4.1.315). Catalysed by processive 1,2-diacylglycerol beta-glucosyltransferase: BAA_0572.
  Diglucosyldiacylglycerol => Glycerophosphoglycoglycerolipid. Phosphatidylglycerol + Diglucosyldiacylglycerol <=> 1,2-Diacyl-sn-glycerol + Glycerophosphoglycoglycerolipid (R05081, EC 2.7.8.20). Catalysed by lipoteichoic acid synthase: BAA_1504, BAA_3000, BAA_3920, BAA_5497.
  alpha-Kojibiosyldiacylglycerol => Glycerophosphoglycoglycerolipid. Phosphatidylglycerol + alpha-Kojibiosyldiacylglycerol <=> 1,2-Diacyl-sn-glycerol + Glycerophosphoglycoglycerolipid (R10849, EC 2.7.8.20). Catalysed by lipoteichoic acid synthase: BAA_1504, BAA_3000, BAA_3920, BAA_5497.
  D-Glyceraldehyde <=> D-Glycerate. D-Glyceraldehyde + NAD+ + H2O <=> D-Glycerate + NADH + H+ (R01752, EC 1.2.1.3). Catalysed by aldehyde dehydrogenase (NAD+): BAA_1364, BAA_2893, dhaS (BAA_3638).
  D-Glycerate => 2-Phospho-D-glycerate. D-Glycerate + ATP <=> 2-Phospho-D-glycerate + ADP (R08572, EC 2.7.1.165). Catalysed by glycerate 2-kinase: BAA_2272.
  Acyl-[acyl-carrier protein] => Acyl phosphate. Acyl-[acyl-carrier protein] + Orthophosphate <=> Acyl phosphate + Acyl-carrier protein (R12240, EC 2.3.1.274). Catalysed by phosphate acyltransferase: plsX (BAA_4015).

Compounds on the reference map, across all species
UDP-glucose; Acyl-CoA; sn-Glycerol 3-phosphate; D-Glucose 1-phosphate; Glycerone phosphate; Glycerol; Fatty acid; Acyl-[acyl-carrier protein]; Glycerone; 3-Phospho-D-glycerate; D-Glycerate; Phosphatidate; Triacylglycerol; D-Glyceraldehyde; 2-Phospho-D-glycerate; 1,2-Diacyl-sn-glycerol; 1-Acyl-sn-glycerol 3-phosphate; 3-Hydroxypropanal; 1-Acylglycerol; Acyl phosphate; Propane-1,3-diol; 1,2-Diacyl-3-beta-D-galactosyl-sn-glycerol; 3-D-Glucosyl-1,2-diacylglycerol; 2-Acyl-3-O-(beta-D-galactosyl)-sn-glycerol; 1,2-Diacyl-3-[3-(alpha-D-N-acetylneuraminyl)-beta-D-galactosyl]-sn-glycerol; 3-beta-D-Galactosyl-sn-glycerol; Digalactosyl-diacylglycerol; Acyl1-monogalactosyl-diacylglycerol; Diglucosyldiacylglycerol; Glycerophosphoglycoglycerolipid; Lipoteichoic acid; 1,2-Diacyl-3-alpha-D-glucosyl-sn-glycerol; alpha-Kojibiosyldiacylglycerol; UDP-6-sulfoquinovose; Sulfoquinovosyldiacylglycerol; Glycerophosphoglycoglycerolipid; Lipoteichoic acid; 1,2-Diacyl-3-O-[beta-D-galactosyl-(1->6)-beta-D-galactosyl]-sn-glycerol

Related pathways
  Glycolysis / Gluconeogenesis; Fatty acid degradation; Glycerophospholipid metabolism
